# Phenylalanine, tyrosine and tryptophan biosynthesis - Rhizobium leguminosarum bv. trifolii WSM1325
KEGG pathway rlg00400
Organism: Rhizobium leguminosarum bv. trifolii WSM1325 (Prokaryotes > Bacteria > Alphaproteobacteria > Rhizobium)
Projected from a reference pathway through KEGG orthologs, so not all of it need apply to this organism.
Class: Metabolism > Amino acid metabolism

Shikimate pathway, phosphoenolpyruvate + erythrose-4P => chorismate (module M00022, complete in this genome)
1. Phosphoenolpyruvate + D-Erythrose 4-phosphate => 2-Dehydro-3-deoxy-D-arabino-heptonate 7-phosphate. Phosphoenolpyruvate + D-Erythrose 4-phosphate + H2O <=> 2-Dehydro-3-deoxy-D-arabino-heptonate 7-phosphate + Orthophosphate (R01826, EC 2.5.1.54). Catalysed by 3-deoxy-7-phosphoheptulonate synthase: Rleg_2219, Rleg_2226.
2. 2-Dehydro-3-deoxy-D-arabino-heptonate 7-phosphate => 3-Dehydroquinate. 2-Dehydro-3-deoxy-D-arabino-heptonate 7-phosphate <=> 3-Dehydroquinate + Orthophosphate (R03083, EC 4.2.3.4). Catalysed by 3-dehydroquinate synthase: Rleg_3888.
3. 3-Dehydroquinate <=> 3-Dehydroshikimate. 3-Dehydroquinate <=> 3-Dehydroshikimate + H2O (R03084, EC 4.2.1.10). Catalysed by 3-dehydroquinate dehydratase II: Rleg_1732, Rleg_7090.
4. 3-Dehydroshikimate <=> Shikimate. Shikimate + NADP+ <=> 3-Dehydroshikimate + NADPH + H+ (R02413, EC 1.1.1.25). Catalysed by shikimate dehydrogenase: Rleg_4263.
5. Shikimate => Shikimate 3-phosphate. ATP + Shikimate <=> ADP + Shikimate 3-phosphate (R02412, EC 2.7.1.71). Catalysed by shikimate kinase: Rleg_3889.
6. Shikimate 3-phosphate <=> 5-O-(1-Carboxyvinyl)-3-phosphoshikimate. Phosphoenolpyruvate + Shikimate 3-phosphate <=> Orthophosphate + 5-O-(1-Carboxyvinyl)-3-phosphoshikimate (R03460, EC 2.5.1.19). Catalysed by 3-phosphoshikimate 1-carboxyvinyltransferase: Rleg_0576, Rleg_4362.
7. 5-O-(1-Carboxyvinyl)-3-phosphoshikimate => Chorismate. 5-O-(1-Carboxyvinyl)-3-phosphoshikimate <=> Chorismate + Orthophosphate (R01714, EC 4.2.3.5). Catalysed by chorismate synthase: Rleg_0627.

Tryptophan biosynthesis, chorismate => tryptophan (module M00023, complete in this genome)
1. Chorismate => Anthranilate. Chorismate + Ammonia <=> Anthranilate + Pyruvate + H2O (R00985, EC 4.1.3.27). Catalysed by anthranilate synthase: Rleg_3078. Alternatively: Chorismate + L-Glutamine <=> Anthranilate + Pyruvate + L-Glutamate (R00986, EC 4.1.3.27). Catalysed by anthranilate synthase: Rleg_3078.
2. Anthranilate <=> N-(5-Phospho-D-ribosyl)anthranilate. N-(5-Phospho-D-ribosyl)anthranilate + Diphosphate <=> Anthranilate + 5-Phospho-alpha-D-ribose 1-diphosphate (R01073, EC 2.4.2.18). Catalysed by anthranilate phosphoribosyltransferase: Rleg_2016.
3. N-(5-Phospho-D-ribosyl)anthranilate <=> 1-(2-Carboxyphenylamino)-1-deoxy-D-ribulose 5-phosphate (R03509, EC 5.3.1.24). Catalysed by phosphoribosylanthranilate isomerase: Rleg_4280.
4. 1-(2-Carboxyphenylamino)-1-deoxy-D-ribulose 5-phosphate <=> Indoleglycerol phosphate. 1-(2-Carboxyphenylamino)-1-deoxy-D-ribulose 5-phosphate <=> Indoleglycerol phosphate + CO2 + H2O (R03508, EC 4.1.1.48). Catalysed by indole-3-glycerol phosphate synthase: Rleg_2017.
5. Indoleglycerol phosphate <=> L-Tryptophan. L-Serine + Indoleglycerol phosphate <=> L-Tryptophan + D-Glyceraldehyde 3-phosphate + H2O (R02722, EC 4.2.1.20). Catalysed by tryptophan synthase alpha chain: Rleg_4282; tryptophan synthase beta chain: Rleg_4281.

Phenylalanine biosynthesis, chorismate => phenylpyruvate => phenylalanine (module M00024, partly present)
1. Chorismate <=> Prephenate (R01715, EC 5.4.99.5). Catalysed by chorismate mutase: Rleg_0026, Rleg_4074.
2. Prephenate => Phenylpyruvate. Prephenate <=> Phenylpyruvate + H2O + CO2 (R01373, EC 4.2.1.51). Catalysed by prephenate dehydratase: Rleg_4403.
3. Phenylpyruvate <=> L-Phenylalanine. L-Phenylalanine + 2-Oxoglutarate <=> Phenylpyruvate + L-Glutamate (R00694, EC 2.6.1.1, 2.6.1.9). Catalysed by aspartate aminotransferase: Rleg_2997, Rleg_6368; aspartate aminotransferase: Rleg_4005; histidinol-phosphate aminotransferase: Rleg_1120, Rleg_3873, Rleg_4158.

Further reactions
Prephenate <=> 3-(4-Hydroxyphenyl)pyruvate. Prephenate + NAD+ <=> 3-(4-Hydroxyphenyl)pyruvate + CO2 + NADH + H+ (R01728, EC 1.3.1.12). Catalysed by cyclohexadieny/prephenate dehydrogenase: Rleg_3872.
3-(4-Hydroxyphenyl)pyruvate <=> L-Tyrosine. L-Tyrosine + 2-Oxoglutarate <=> 3-(4-Hydroxyphenyl)pyruvate + L-Glutamate (R00734, EC 2.6.1.1, 2.6.1.9). Catalysed by aspartate aminotransferase: Rleg_2997, Rleg_6368; aspartate aminotransferase: Rleg_4005; histidinol-phosphate aminotransferase: Rleg_1120, Rleg_3873, Rleg_4158.
L-Arogenate => L-Tyrosine. L-Arogenate + NAD+ <=> L-Tyrosine + CO2 + NADH + H+ (R00732, EC 1.3.1.43). Catalysed by cyclohexadieny/prephenate dehydrogenase: Rleg_3872.
L-Arogenate => L-Phenylalanine. L-Arogenate <=> L-Phenylalanine + H2O + CO2 (R00691, EC 4.2.1.51). Catalysed by prephenate dehydratase: Rleg_4403.
3-Dehydroshikimate => 3,4-Dihydroxybenzoate. 3-Dehydroshikimate <=> 3,4-Dihydroxybenzoate + H2O (R01627, EC 4.2.1.118). Catalysed by 3-dehydroshikimate dehydratase: Rleg_7092.
Shikimate <=> 3-Dehydroshikimate. Shikimate + PQQ <=> 3-Dehydroshikimate + PQQH2 (R02415, EC 1.1.5.8). Catalysed by quinate dehydrogenase (quinone): Rleg_3417.
Indoleglycerol phosphate <=> Indole. Indoleglycerol phosphate <=> Indole + D-Glyceraldehyde 3-phosphate (R02340, EC 4.2.1.20). Catalysed by tryptophan synthase alpha chain: Rleg_4282; tryptophan synthase beta chain: Rleg_4281.
Indole => L-Tryptophan. L-Serine + Indole <=> L-Tryptophan + H2O (R00674, EC 4.2.1.20). Catalysed by tryptophan synthase alpha chain: Rleg_4282; tryptophan synthase beta chain: Rleg_4281.
L-Phenylalanine => L-Tyrosine. Tetrahydrobiopterin + L-Phenylalanine + Oxygen <=> Dihydrobiopterin + L-Tyrosine + H2O (R01795, EC 1.14.16.1). Catalysed by phenylalanine-4-hydroxylase: Rleg_1507.
Quinate <=> 3-Dehydroquinate. Quinate + PQQ <=> PQQH2 + 3-Dehydroquinate (R01873, EC 1.1.5.8). Catalysed by quinate dehydrogenase (quinone): Rleg_3417.

Modules complete in this genome
Shikimate pathway, phosphoenolpyruvate + erythrose-4P => chorismate (M00022)
Tryptophan biosynthesis, chorismate => tryptophan (M00023)
